KBase model GCF_000511385.1: Inositol phosphate metabolism
Organism: Phaeobacter gallaeciensis DSM 26640
6 reactions and 5 genes.
The model file names no subsystems; reactions are grouped by the subsystem or pathway that their identifiers have in BiGG, VMH, KEGG or MetaCyc, so a group may be only a fragment of its pathway.

1. 1D-myo-Inositol 1-phosphate phosphohydrolase, EC 3.1.3.25
   H2O + Inositol 1-phosphate => Phosphate + L-Inositol  (cytosol)
   Genes: GAL_RS11245

2. 2-Deoxy-5-keto-D-gluconic acid 6-phosphate Dihydroxyacetone phosphate-lyase, EC 4.1.2.29
   DKHP <=> Glycerone-phosphate + 3-Oxopropanoate  (cytosol)
   Genes: GAL_RS13545

3. 1D-myo-Inositol 4-phosphate phosphohydrolase, EC 3.1.3.25
   H2O + Inositol 4-phosphate => Phosphate + L-Inositol  (cytosol)
   Genes: GAL_RS11245

4. 2,4,6/3,5-Pentahydroxycyclohexanone hydro-lyase, EC 4.2.1.44
   2-Inosose => H2O + DKDI  (cytosol)
   Genes: GAL_RS13520

5. 3D-(3,5/4)-Trihydroxycyclohexane-1,2-dione acylhydrolase (decyclizing), EC 3.7.1.-, 3.7.1.22
   H2O + DKDI => H+ + 5-Deoxy glucuronic acid  (cytosol)
   Genes: iolD [GAL_RS13530]

6. 5-Deoxy-glucuranate isomerase, EC 5.3.1.-
   5-Deoxy glucuronic acid <=> DKH  (cytosol)
   Genes: GAL_RS13540

Genes: GAL_RS11245, GAL_RS13545, GAL_RS13540, GAL_RS13520, iolD